Cardiolipin Biosynthesis CL(18:0/16:1(9Z)/14:0/18:1(9Z)) (SMP0212190)

Organism: Homo sapiens
Category: Metabolite Pathway / Metabolic

Description:
Cardiolipin (CL) is an important component of the inner mitochondrial membrane where it constitutes about 20% of the total lipid composition. It is essential for the optimal function of numerous enzymes that are involved in mitochondrial energy metabolism (Wikipedia). Cardiolipin biosynthesis occurs mainly in the mitochondria, but there also exists an alternative synthesis route for CDP-diacylglycerol that takes place in the endoplasmic reticulum. This second route may supplement this pathway. All membrane-localized enzymes are coloured dark green in the image. First, dihydroxyacetone phosphate (or glycerone phosphate) from glycolysis is used by the cytosolic enzyme glycerol-3-phosphate dehydrogenase [NAD(+)] to synthesize sn-glycerol 3-phosphate. Second, the mitochondrial outer membrane enzyme glycerol-3-phosphate acyltransferase esterifies an acyl-group to the sn-1 position of sn-glycerol 3-phosphate to form 1-acyl-sn-glycerol 3-phosphate (lysophosphatidic acid or LPA). Third, the enzyme 1-acyl-sn-glycerol-3-phosphate acyltransferase converts LPA into phosphatidic acid (PA or 1,2-diacyl-sn-glycerol 3-phosphate) by esterifying an acyl-group to the sn-2 position of the glycerol backbone. PA is then transferred to the inner mitochondrial membrane to continue cardiolipin synthesis. Fourth, magnesium-dependent phosphatidate cytidylyltransferase catalyzes the conversion of PA into CDP-diacylglycerol. Fifth, CDP-diacylglycerol--glycerol-3-phosphate 3-phosphatidyltransferase synthesizes phosphatidylglycerophosphate (PGP). Sixth, phosphatidylglycerophosphatase and protein-tyrosine phosphatase dephosphorylates PGP to form phosphatidylglycerol (PG). Last, cardiolipin synthase catalyzes the synthesis of cardiolipin by transferring a phosphatidyl group from a second CDP-diacylglycerol to PG. It requires a divalent metal cation cofactor.

Proteins:
Glycerol-3-phosphate dehydrogenase [NAD(+)], cytoplasmic (GPD1, P21695); 1-Acyl-sn-glycerol-3-phosphate acyltransferase epsilon (AGPAT5, Q9NUQ2); Phosphatidate cytidylyltransferase 2 (CDS2, O95674); CDP-diacylglycerol--glycerol-3-phosphate 3-phosphatidyltransferase, mitochondrial (PGS1, Q32NB8); Phosphatidylglycerophosphatase and protein-tyrosine phosphatase 1 (PTPMT1, Q8WUK0); Cardiolipin synthase (CRLS1, Q9UJA2); Glycerol-3-phosphate acyltransferase

Genes in the diagram:
GPAM

Metabolites:
CDP-DG(14:0/18:1(9Z)); CDP-DG(18:0/16:1(9Z)); Coenzyme A; Cytidine monophosphate; Cytidine triphosphate; Dihydroxyacetone phosphate; Glycerol 3-phosphate; Heptadecanoyl-CoA; Hydrogen Ion; LysoPA(18:0/0:0); NAD; NADH; PA(18:0/16:1(9Z)); Palmitoleyl-CoA; PG(16:0/16:0); PGP(18:0/16:1(9Z)); Phosphate; Pyrophosphate; Water

Reactions among these elements:
1. Dihydroxyacetone phosphate + NADH => Glycerol 3-phosphate + NAD; catalyst: Glycerol-3-phosphate dehydrogenase [NAD(+)], cytoplasmic (GPD1)
2. LysoPA(18:0/0:0) + Palmitoleyl-CoA => PA(18:0/16:1(9Z)) + Coenzyme A; catalyst: 1-Acyl-sn-glycerol-3-phosphate acyltransferase epsilon (AGPAT5)
3. Cytidine triphosphate + PA(18:0/16:1(9Z)) => Pyrophosphate + CDP-DG(18:0/16:1(9Z)); catalyst: Phosphatidate cytidylyltransferase 2 (CDS2)
4. CDP-DG(18:0/16:1(9Z)) + Glycerol 3-phosphate => PGP(18:0/16:1(9Z)) + Cytidine monophosphate; catalyst: CDP-diacylglycerol--glycerol-3-phosphate 3-phosphatidyltransferase, mitochondrial (PGS1)

References:
PMID 16678169, PMID 21173190, PMID 22409430, PMID 18238778, PMID 24549054, PMID 7772607, PMID 14702039, PMID 17974005